AGORA2 Flavonifractor plautii ATCC 29863: Butanoate metabolism
Organism: Flavonifractor plautii ATCC 29863
15 reactions and 19 genes.

- (R)-Acetoin + CoA + NAD+ <=> Acetaldehyde + Acetyl-CoA + H+ + NADH in the cytosol. acetoin dehydrogenase complex (EC 2.3.1.190), encoded by unknown genes and g.26645.CDS.2233 and g.26645.CDS.2373.
- Acetoacetyl-CoA + Acetate <=> Acetoacetate + Acetyl-CoA in the cytosol. Acetyl-CoA:acetoacetyl-CoA transferase, reversible (EC 2.8.3.8), encoded by (g.26645.CDS.2551 or g.26645.CDS.598 or g.26645.CDS.1013 or g.26645.CDS.1742 or g.26645.CDS.687) and unknown gene.
- Acetoacetate + Butanoyl-CoA <=> Acetoacetyl-CoA + Butyrate in the cytosol. butyrate---acetoacetate CoA-transferase (EC 2.8.3.9), encoded by g.26645.CDS.3566 or g.26645.CDS.3545.
- Acetoacetyl-CoA + H+ + NADPH => (S)-3-hydroxybutanoyl-CoA(4-) + NADP+ in the cytosol. acetoacetyl-CoA reductase reversible, encoded by (g.26645.CDS.2040 or g.26645.CDS.1723 or g.26645.CDS.2099) or (g.26645.CDS.2099 or g.26645.CDS.1723 or g.26645.CDS.2040).
- (S)-3-hydroxybutanoyl-CoA(4-) <=> (R)-3-hydroxybutanoyl-CoA(4-) in the cytosol. (S)-3-Hydroxybutanoyl-coa[c] 3-epimerase (EC 5.1.2.3), no gene assigned.
- ATP + Butyrate <=> ADP + Butanoyl phosphate in the cytosol. Butyrate kinase, reversible (EC 2.7.2.7), encoded by g.26645.CDS.2321.
- Butanoyl-CoA + phosphate <=> Butanoyl phosphate + CoA in the cytosol. Phosphate butyryltransferase (EC 2.3.1.19), encoded by g.26645.CDS.2308.
- 4-Hydroxybutanoate + Acetyl-CoA <=> 4-Hydroxybutyryl-CoA + Acetate in the cytosol. acetyl-CoA: 4-hydroxybutanoate CoA transferase (EC 2.8.3.-), encoded by g.26645.CDS.2385.
- 4-Hydroxybutyryl-CoA <=> 3-Butenoyl-CoA + H2O in the cytosol. 3-hydroxybutyryl-CoA dehydratase (EC 4.2.1.55), encoded by g.26645.CDS.2848.
- 3-Butenoyl-CoA <=> crotonoyl-CoA(4-) in the cytosol. Vinylacetyl-CoA delta3-delta2-isomerase (EC 5.3.3.3), encoded by g.26645.CDS.2848.
- crotonoyl-CoA(4-) + H+ + NADH => Butanoyl-CoA + NAD+ in the cytosol. acyl-CoA dehydrogenase (butanoyl-CoA), encoded by g.26645.CDS.2920 or g.26645.CDS.3422.
- Acetate + Butanoyl-CoA => Acetyl-CoA + Butyrate in the cytosol. Butyryl-CoA:acetate CoA-transferase (EC 2.8.3.8), no gene assigned.
- crotonoyl-CoA(4-) + Oxidized ferredoxin + 2 H+ + 2 NADH <=> Butanoyl-CoA + Reduced ferredoxin + 2 NAD+ in the cytosol. Conversion of crotonoyl-CoA to butyryl-CoA by Bcd-Etf complex, no gene assigned.
- Reduced ferredoxin [cytosol] + NAD+ [cytosol] <=> Oxidized ferredoxin [cytosol] + H+ [extracellular space] + NADH [cytosol]. Ferredoxin:NAD oxidoreductase, generating a proton motive force (EC 1.18.1.3), no gene assigned.
- Hydroxymethylglutaryl-CoA => Acetoacetate + Acetyl-CoA in the cytosol. Hydroxymethylglutaryl-CoA lyase (EC 4.1.3.4), encoded by g.26645.CDS.1782.